Other Amino Acid Metabolism in an organism or community that the file does not name
Subsystem of SRR9220396.asm1 (Gibbons-Lab/2021_microbiome_course_data), a genome-scale metabolic model of an organism or community that the file does not name. It holds 3 reactions and 3 genes.
The model file names no subsystems; reactions are grouped by the subsystem or pathway that their identifiers have in BiGG, VMH, KEGG or MetaCyc, so a group may be only a fragment of its pathway.

1. Amidase, EC 3.5.1.4
   Acetamide + H2O → Acetate + Ammonium  (cytosol)
   Genes: k141_126_50 or k141_214_22

2. Choline dehydrogenase, EC 1.1.1.1
   Choline + NAD+ → Betaine aldehyde + H+ + NADH  (cytosol)
   Genes: k141_111_11

3. NH4OH dissociation
   H+ + Ammonium hydroxide ⇌ H2O + Ammonium  (cytosol)

Genes: k141_126_50, k141_214_22, k141_111_11